Path2Models BMID000000140291: Biotin metabolism
Organism: Bacillus cereus (strain ATCC 14579 / DSM 31)
19 reactions and 25 genes.
The model assigns no subsystems; reactions are grouped by the KEGG pathway of their KEGG reaction, so a group may be only a fragment of its pathway. Arrows are two-way because the pipeline did not curate directions.

reaction | equation | compartment | EC | gene rule | PMID
Biotinyl-5'-AMP:apo-[carboxylase] ligase (AMP-forming) | H(+) + AMP + Holo-[carboxylase] ⇌ biotinyl-5'-AMP + Apo-[carboxylase] | intracellular | 6.3.4.10, 6.3.4.11, 6.3.4.15, 6.3.4.9 | BC1537 | -
biotin:CoA ligase (AMP-forming) | H(+) + ATP + biotin ⇌ diphosphate(3-) + biotinyl-5'-AMP | intracellular | 6.2.1.11, 6.3.4.10, 6.3.4.11, 6.3.4.15, 6.3.4.9 | BC1537 | -
6-Carboxyhyxanoate:CoA ligase (AMP-forming) | diphosphate(3-) + AMP + pimeloyl-CoA(5-) ⇌ CoA + pimelate(2-) + ATP | intracellular | 6.2.1.14 | MetaCyc_GJEU_4113_MONOMER | -
7,8-Diaminononanoate:carbon-dioxide cyclo-ligase | 3 H(+) + dethiobiotin(1-) + ADP + phosphate ⇌ 7,8-diaminononanoate cation + CO(2) + ATP | intracellular | 6.3.3.3 | BC4118 or MetaCyc_GJEU_4114_MONOMER | -
6-Carboxyhexanoyl-CoA:L-alanine C-carboxyhexanoyltransferase (decarboxylating) | H(+) + L-alanine zwitterion + pimeloyl-CoA(5-) ⇌ 8-amino-7-oxononanoic acid zwitterion + CoA + CO(2) | intracellular | 2.3.1.47 | BC4117 or MetaCyc_GJEU_4113_MONOMER | -
S-Adenosyl-L-methionine:8-amino-7-oxononanoate aminotransferase | 8-amino-7-oxononanoic acid zwitterion + S-adenosyl-L-methionine ⇌ 7,8-diaminononanoate cation + S-adenosyl-4-methylthio-2-oxobutanoate | intracellular | 2.6.1.62 | BC4119 or MetaCyc_GJEU_1610_MONOMER or MetaCyc_GJEU_4115_MONOMER | -
RXN-11484.c | 8-amino-7-oxononanoic acid zwitterion + CO(2) + holo-[acyl-carrier protein] ⇌ Pimelyl-[acyl-carrier protein] + L-alanine zwitterion | intracellular | 2.3.1.47 | BC4117 | -
pimelyl-[acyl-carrier protein] methyl ester hydrolase | Pimelyl-[acyl-carrier protein] + methanol ⇌ Pimelyl-[acyl-carrier protein] methyl ester + H2O | intracellular | 3.1.1.85 | BC4116 | -
pimelyl-[acyl-carrier protein]-methyl-ester:NADP+ oxidoreductase | H(+) + NADPH + Enoylpimeloyl-[acp] methyl ester ⇌ Pimelyl-[acyl-carrier protein] methyl ester + NADP(+) | intracellular | 1.3.1.10 | BC1216 | -
3-hydroxyglutaryl-[acp]-methyl-ester:NADP+ oxidoreductase | H(+) + NADPH + 3-Ketoglutaryl-[acp] methyl ester ⇌ NADP(+) + 3-Hydroxyglutaryl-[acp] methyl ester | intracellular | 1.1.1.100 | BC0195 or BC1062 or BC1958 or BC3327 or BC3382 or BC3556 or BC3785 or BC3849 or BC4624 | -
3-hydroxyglutaryl-[acp]-methyl-ester hydro-lyase | H2O + Enoylglutaryl-[acp] methyl ester ⇌ 3-Hydroxyglutaryl-[acp] methyl ester | intracellular | 4.2.1.59 | BC2897 or BC5280 | -
glutaryl-[acp]-methyl-ester:NADP+ oxidoreductase | H(+) + NADPH + Enoylglutaryl-[acp] methyl ester ⇌ NADP(+) + Glutaryl-[acp] methyl ester | intracellular | 1.3.1.10 | BC1216 | -
glutaryl-[acp]-methyl-ester:malonyl-[acyl-carrier protein] C-acyltransferase (decarboxylating) | CO(2) + holo-[acyl-carrier protein] + 3-Ketopimeloyl-[acp] methyl ester ⇌ carboxyacetyl-[acyl-carrier protein] + Glutaryl-[acp] methyl ester | intracellular | 2.3.1.179, 2.3.1.41 | BC1174 | -
S-adenosyl-L-methionine:malonyl-CoA O-methyltransferase | H(+) + S-adenosyl-L-homocysteine + Malonyl-[acp] methyl ester ⇌ S-adenosyl-L-methionine + carboxyacetyl-[acyl-carrier protein] | intracellular | 2.1.1.197 | BC4115 | -
dethiobiotin:sulfur sulfurtransferase | 2 H(+) + dethiobiotin(1-) + 2 S-adenosyl-L-methionine + 2 e(-) + a sulfur acceptor ⇌ biotin + 2 5'-deoxyadenosine + 2 L-methionine zwitterion | intracellular | 2.8.1.6 | BC4114 | -
malonyl-[acyl-carrier protein]-methyl-ester:malonyl-[acyl-carrier protein] C-acyltransferase | CO(2) + holo-[acyl-carrier protein] + 3-Ketoglutaryl-[acp] methyl ester ⇌ carboxyacetyl-[acyl-carrier protein] + Malonyl-[acp] methyl ester | intracellular | 2.3.1.179, 2.3.1.41 | BC1174 | -
3-hydroxypimeloyl-[acp]-methyl-ester:NADP+ oxidoreductase | H(+) + NADPH + 3-Ketopimeloyl-[acp] methyl ester ⇌ NADP(+) + 3-Hydroxypimeloyl-[acp] methyl ester | intracellular | 1.1.1.100 | BC0195 or BC1062 or BC1958 or BC3327 or BC3382 or BC3556 or BC3785 or BC3849 or BC4624 | -
3-hydroxypimeloyl-[acp]-methyl-ester hydro-lyase | H2O + Enoylpimeloyl-[acp] methyl ester ⇌ 3-Hydroxypimeloyl-[acp] methyl ester | intracellular | 4.2.1.59 | BC2897 or BC5280 | -
R04869 | 2 H2O + Holo-[carboxylase] ⇌ Biocytin + 2 a peptide | intracellular | 3.4.-.- | BC3803 | -